One subsystem of Path2Models BMID000000141349, a genome-scale metabolic model of Clostridium acetobutylicum DSM 1731: 30 reactions and 44 genes.
The model assigns no subsystems; reactions are grouped by the KEGG pathway of their KEGG reaction, so a group may be only a fragment of its pathway. Arrows are two-way because the pipeline did not curate directions.

1. alpha-D-Glucose 6-phosphate ketol-isomerase, EC 5.3.1.9
   beta-D-fructofuranose 6-phosphate(2-) ⇌ alpha-D-glucose 6-phosphate(2-)  (intracellular)
   Genes: SMB_RS13765 or MetaCyc_GIVN_2781_MONOMER

2. alpha-D-Glucose 1-phosphate 1,6-phosphomutase, EC 5.4.2.10, 5.4.2.2, 5.4.2.5, 5.4.2.6, 5.4.2.8
   alpha-D-glucose 6-phosphate(2-) ⇌ alpha-D-glucose 1-phosphate(2-)  (intracellular)
   Genes: SMB_RS11930 or MetaCyc_GIVN_2408_MONOMER

3. UTP:alpha-D-glucose-1-phosphate uridylyltransferase, EC 2.7.7.9
   H(+) + diphosphate(3-) + UDP-D-glucose(2-) ⇌ H(+) + UTP (3-) + alpha-D-glucose 1-phosphate(2-)  (intracellular)
   Genes: galU or galU or MetaCyc_GIVN_2321_MONOMER or MetaCyc_GIVN_2406_MONOMER

4. ATP:alpha-D-glucose-1-phosphate adenylyltransferase, EC 2.7.7.27
   H(+) + ATP + alpha-D-glucose 1-phosphate(2-) ⇌ diphosphate(3-) + ADP-D-glucose  (intracellular)
   Genes: SMB_RS11445 or glgD or MetaCyc_GIVN_2308_MONOMER or MetaCyc_GIVN_2309_MONOMER

5. ADP-glucose:1,4-alpha-D-glucan 4-alpha-D-glucosyltransferase, EC 2.4.1.21
   linear maltodextrin + ADP ⇌ ADP-D-glucose + linear maltodextrin  (intracellular)
   Genes: glgA

6. 1,4-alpha-D-Glucan:orthophosphate alpha-D-glucosyltransferase, EC 2.4.1.1
   linear maltodextrin + alpha-D-glucose 1-phosphate(2-) ⇌ starch + phosphate  (intracellular)
   Genes: glgP or SMB_RS08580

7. 1,4-alpha-D-Glucan glucanohydrolase, EC 3.2.1.1
   starch ⇌ starch + H2O  (intracellular)
   Genes: SMB_RS20015

8. 1,4-alpha-D-Glucan:1,4-alpha-D-glucan 4-alpha-D-glycosyltransferase, EC 2.4.1.25
   maltose ⇌ D-glucopyranose + linear maltodextrin  (intracellular)
   Genes: SMB_RS14820

9. alpha,alpha-Trehalose-6-phosphate phosphoglucohydrolase, EC 3.2.1.122, 3.2.1.93
   H2O + alpha,alpha-trehalose 6-phosphate(2-) ⇌ D-glucopyranose + beta-D-glucose 6-phosphate(2-)  (intracellular)
   Genes: SMB_RS02895 or SMB_RS17550

10. beta-D-Glucose 1-phosphate 1,6-phosphomutase, EC 5.4.2.6
   beta-D-glucose 1-phosphate(2-) ⇌ beta-D-glucose 6-phosphate(2-)  (intracellular)
   Genes: pgmB or MetaCyc_GIVN_177_MONOMER or MetaCyc_GIVN_2692_MONOMER

11. Maltose-6'-phosphate 6-phosphoglucohydrolase, EC 3.2.1.122
   H2O + maltose 6'-phosphate(2-) ⇌ D-glucopyranose + beta-D-glucose 6-phosphate(2-)  (intracellular)
   Genes: SMB_RS02895 or SMB_RS17550

12. Maltose:phosphate 1-beta-D-glucosyltransferase, EC 2.4.1.8
   maltose + phosphate ⇌ D-glucopyranose + beta-D-glucose 1-phosphate(2-)  (intracellular)
   Genes: SMB_RS13790

13. Sucrose:2,1-beta-D-fructan 1-beta-D-fructosyltransferase, EC 2.4.1.10
   sucrose + Levan ⇌ D-glucopyranose + Levan  (intracellular)
   Genes: SMB_RS09115 or SMB_RS09125

14. 2,6-beta-D-Fructan fructanohydrolase, EC 3.2.1.65
   H2O + Levan ⇌ Levan  (intracellular)
   Genes: SMB_RS09120

15. ATP:alpha-D-glucose 6-phosphotransferase, EC 2.7.1.1, 2.7.1.2
   H(+) + alpha-D-glucose 6-phosphate(2-) + ADP ⇌ ATP + alpha-D-glucose  (intracellular)
   Genes: SMB_RS13315

16. sucrose alpha-glucohydrolase, EC 3.2.1.20, 3.2.1.21, 3.2.1.22, 3.2.1.26, 3.2.1.48
   sucrose + H2O ⇌ beta-D-fructofuranose + alpha-D-glucose  (intracellular)
   Genes: SMB_RS14820 or SMB_RS02345 or MetaCyc_GIVN_1532_MONOMER

17. D-Glucoside glucohydrolase, EC 3.2.1.21
   H2O + D-glucoside ⇌ a primary alcohol + alpha-D-glucose  (intracellular)
   Genes: SMB_RS05635

18. maltose glucohydrolase, EC 3.2.1.20
   maltose + H2O ⇌ 2 alpha-D-glucose  (intracellular)
   Genes: SMB_RS14820

19. alpha-D-Glucose 6-phosphate phosphohydrolase, EC 3.1.3.9
   H2O + alpha-D-glucose 6-phosphate(2-) ⇌ phosphate + alpha-D-glucose  (intracellular)
   Genes: SMB_RS13315

20. ATP:D-fructose 6-phosphotransferase, EC 2.7.1.1, 2.7.1.4
   H(+) + ADP + beta-D-fructofuranose 6-phosphate(2-) ⇌ beta-D-fructofuranose + ATP  (intracellular)
   Genes: SMB_RS02340 or SMB_RS07880

21. Sucrose 6-phosphate fructohydrolase, EC 3.2.1.26, 3.2.1.-
   H2O + Sucrose 6-phosphate ⇌ beta-D-fructofuranose + alpha-D-glucose 6-phosphate(2-)  (intracellular)
   Genes: SMB_RS02345

22. Pectin pectylhydrolase, EC 3.1.1.11
   H2O + a pectin ⇌ methanol + Pectate  (intracellular)
   Genes: SMB_RS17280

23. R02780, EC 2.7.1.69
   2 H(+) + alpha,alpha-trehalose 6-phosphate(2-) + Protein histidine ⇌ alpha,alpha-trehalose + Protein N(pi)-phospho-L-histidine  (intracellular)
   Genes: SMB_RS03085 or SMB_RS07030 or SMB_RS15335 or SMB_RS17555

24. Protein-N(pai)-phosphohistidine:sugar N(pai)-phosphotransferase, EC 2.7.1.69
   2 H(+) + maltose 6'-phosphate(2-) + Protein histidine ⇌ maltose + Protein N(pi)-phospho-L-histidine  (intracellular)
   Genes: SMB_RS03085 or SMB_RS07030 or SMB_RS15335 or SMB_RS17555

25. 1,4-beta-D-Glucan glucohydrolase, EC 3.2.1.21
   H2O + Cellulose ⇌ beta-D-glucose + Cellulose  (intracellular)
   Genes: SMB_RS05635

26. cellobiose glucohydrolase, EC 3.2.1.21
   H2O + cellobiose ⇌ 2 beta-D-glucose  (intracellular)
   Genes: SMB_RS05635

27. 1,4-(1,3;1,4)-beta-D-Glucan 4-glucanohydrolase, EC 3.2.1.4, 3.2.1.91
   H2O + Cellulose ⇌ cellobiose + Cellulose  (intracellular)
   Genes: SMB_RS01180 or SMB_RS01185 or SMB_RS01190 or SMB_RS03765 or SMB_RS04365

28. UDP-glucose:glycogen 4-alpha-D-glucosyltransferase, EC 2.4.1.12
   UDP + Cellulose ⇌ UDP-D-glucose(2-) + Cellulose  (intracellular)
   Genes: SMB_RS08075

29. UDP-glucose:NAD+ 6-oxidoreductase, EC 1.1.1.22
   H2O + UDP-D-glucose(2-) + 2 NAD(+) ⇌ 3 H(+) + 2 NADH(2-) + UDP-alpha-D-glucuronate(3-)  (intracellular)
   Genes: MetaCyc_GIVN_3429_MONOMER

30. D-xylose xylohydrolase, EC 3.2.1.37
   H2O + 1,4-beta-D-Xylan ⇌ D-xylose + 1,4-beta-D-Xylan  (intracellular)
   Genes: SMB_RS17680

Subsystem: Starch and sucrose metabolism